Generic genome-scale metabolic model of Homo sapiens (QuantitativeBiology/ai-hackathon-humangem): Transport reactions (part 1 of 21)
Organism: Homo sapiens
4018 reactions and 538 genes.

reaction | equation | compartment | EC | gene rule | PMID
transport of 1-acylglycerol-chylomicron pool (cytosol to extracellular) | 1-acylglycerol-chylomicron pool [extracellular] → 1-acylglycerol-chylomicron pool [cytosol] | several | - | - | -
NEFA blood pool in to (10Z)-heptadecenoic acid conversion | NEFA blood pool in → 0.0048 (10Z)-heptadecenoic acid + 0.0016 (11Z,14Z)-eicosadienoic acid + 0.0016 (11Z,14Z,17Z)-eicosatrienoic acid + 0.0001 (13Z)-eicosenoic acid + 0.0001 (13Z)-octadecenoic acid + 0.0001 (13Z,16Z)-docosadienoic acid + 0.0001 (4Z,7Z,10Z,13Z,16Z)-DPA + 0.0001 (6Z,9Z)-octadecadienoic acid + 0.0001 (6Z,9Z,12Z,15Z,18Z)-TPA + 0.0001 (6Z,9Z,12Z,15Z,18Z,21Z)-THA + 0.0001 (7Z)-octadecenoic acid + 0.0001 (7Z)-tetradecenoic acid + 0.0001 (9E)-tetradecenoic acid + 0.0001 (9Z,12Z,15Z,18Z)-TTA + 0.0001 (9Z,12Z,15Z,18Z,21Z)-TPA + 0.0001 10,13,16,19-docosatetraenoic acid + 0.0001 (10Z,13Z,16Z)-docosatrienoic acid + 0.0001 12,15,18,21-tetracosatetraenoic acid + 0.0001 13,16,19-docosatrienoic acid + 0.0001 7-palmitoleic acid + 0.0001 8,11-eicosadienoic acid + 0.0001 9-eicosenoic acid + 0.0001 9-heptadecylenic acid + 0.0017 adrenic acid + 0.0137 arachidonate + 0.0007 behenic acid + 0.0005 cerotic acid + 0.0001 cis-cetoleic acid + 0.0002 cis-erucic acid + 0.0001 cis-gondoic acid + 0.0001 cis-vaccenic acid + 0.0046 DHA + 0.0025 dihomo-gamma-linolenate + 0.0019 DPA + 0.0011 eicosanoate + 0.0001 elaidate + 0.002 EPA + 0.0048 gamma-linolenate + 0.0001 heneicosanoic acid + 0.0034 lauric acid + 0.0012 lignocerate + 0.071 linoleate + 0.0005 linolenate + 0.0056 margaric acid + 0.0005 mead acid + 0.0283 myristic acid + 0.0003 nervonic acid + 0.0001 nonadecylic acid + 0.3746 oleate + 0.0001 omega-3-arachidonic acid + 0.2949 palmitate + 0.0686 palmitolate + 0.003 pentadecylic acid + 0.0001 physeteric acid + 0.1031 stearate + 0.0001 stearidonic acid + 0.0002 tricosanoic acid + 0.0001 tridecylic acid + 0.0001 ximenic acid | extracellular | - | - | -
(10Z)-heptadecenoic acid to NEFA blood pool out conversion | 0.0001 (10Z)-heptadecenoic acid + 0.0023 (11Z,14Z)-eicosadienoic acid + 0.0003 (11Z,14Z,17Z)-eicosatrienoic acid + 0.0002 (13Z)-eicosenoic acid + 0.003 (13Z)-octadecenoic acid + 0.0001 (13Z,16Z)-docosadienoic acid + 0.0001 (4Z,7Z,10Z,13Z,16Z)-DPA + 0.0001 (6Z,9Z)-octadecadienoic acid + 0.0001 (6Z,9Z,12Z,15Z,18Z)-TPA + 0.0001 (6Z,9Z,12Z,15Z,18Z,21Z)-THA + 0.0001 (7Z)-octadecenoic acid + 0.0004 (7Z)-tetradecenoic acid + 0.0023 (9E)-tetradecenoic acid + 0.0001 (9Z,12Z,15Z,18Z)-TTA + 0.0001 (9Z,12Z,15Z,18Z,21Z)-TPA + 0.0001 10,13,16,19-docosatetraenoic acid + 0.0001 (10Z,13Z,16Z)-docosatrienoic acid + 0.0001 12,15,18,21-tetracosatetraenoic acid + 0.0001 13,16,19-docosatrienoic acid + 0.0045 7-palmitoleic acid + 0.0002 8,11-eicosadienoic acid + 0.001 9-eicosenoic acid + 0.0037 9-heptadecylenic acid + 0.0008 adrenic acid + 0.0051 arachidonate + 0.0002 behenic acid + 0.0001 cerotic acid + 0.0001 cis-cetoleic acid + 0.0002 cis-erucic acid + 0.0046 cis-gondoic acid + 0.0204 cis-vaccenic acid + 0.0012 DHA + 0.0021 dihomo-gamma-linolenate + 0.0009 DPA + 0.0009 eicosanoate + 0.0001 elaidate + 0.0009 EPA + 0.0005 gamma-linolenate + 0.0001 heneicosanoic acid + 0.0061 lauric acid + 0.0001 lignocerate + 0.1573 linoleate + 0.0073 linolenate + 0.0001 margaric acid + 0.0001 mead acid + 0.035 myristic acid + 0.0001 nervonic acid + 0.0001 nonadecylic acid + 0.383 oleate + 0.0004 omega-3-arachidonic acid + 0.2478 palmitate + 0.0395 palmitolate + 0.0039 pentadecylic acid + 0.0001 physeteric acid + 0.0613 stearate + 0.0001 stearidonic acid + 0.0001 tricosanoic acid + 0.0001 tridecylic acid + 0.0001 ximenic acid → NEFA blood pool out | extracellular | - | - | -
transport of (10Z)-heptadecenoic acid (cytosol to extracellular) | (10Z)-heptadecenoic acid [extracellular] → (10Z)-heptadecenoic acid [cytosol] | several | - | SLC27A6 or FABP3 or SLC27A1 or CD36 or SLC27A3 or FABP2 or FABP1 or FABP7 or FABP5 or SLC27A4 or FABP6 or FABP4 or FABP12 or FABP9 | -
transport of (10Z)-heptadecenoic acid (cytosol to extracellular) | (10Z)-heptadecenoic acid [cytosol] + ATP [cytosol] + H2O [cytosol] → (10Z)-heptadecenoic acid [extracellular] + ADP [cytosol] + H+ [cytosol] + Pi [cytosol] | several | - | ABCA1 | -
transport of (11Z,14Z)-eicosadienoic acid (cytosol to extracellular) | (11Z,14Z)-eicosadienoic acid [extracellular] → (11Z,14Z)-eicosadienoic acid [cytosol] | several | - | SLC27A6 or FABP3 or SLC27A1 or CD36 or SLC27A3 or FABP2 or FABP1 or FABP7 or FABP5 or SLC27A4 or FABP6 or FABP4 or FABP12 or FABP9 | -
transport of (11Z,14Z)-eicosadienoic acid (cytosol to extracellular) | (11Z,14Z)-eicosadienoic acid [cytosol] + ATP [cytosol] + H2O [cytosol] → (11Z,14Z)-eicosadienoic acid [extracellular] + ADP [cytosol] + H+ [cytosol] + Pi [cytosol] | several | - | ABCA1 | -
transport of (11Z,14Z,17Z)-eicosatrienoic acid (cytosol to extracellular) | (11Z,14Z,17Z)-eicosatrienoic acid [extracellular] → (11Z,14Z,17Z)-eicosatrienoic acid [cytosol] | several | - | SLC27A6 or FABP3 or SLC27A1 or CD36 or SLC27A3 or FABP2 or FABP1 or FABP7 or FABP5 or SLC27A4 or FABP6 or FABP4 or FABP12 or FABP9 | -
transport of (11Z,14Z,17Z)-eicosatrienoic acid (cytosol to extracellular) | (11Z,14Z,17Z)-eicosatrienoic acid [cytosol] + ATP [cytosol] + H2O [cytosol] → (11Z,14Z,17Z)-eicosatrienoic acid [extracellular] + ADP [cytosol] + H+ [cytosol] + Pi [cytosol] | several | - | ABCA1 | -
transport of (13Z)-eicosenoic acid (cytosol to extracellular) | (13Z)-eicosenoic acid [extracellular] → (13Z)-eicosenoic acid [cytosol] | several | - | SLC27A6 or FABP3 or SLC27A1 or CD36 or SLC27A3 or FABP2 or FABP1 or FABP7 or FABP5 or SLC27A4 or FABP6 or FABP4 or FABP12 or FABP9 | -
transport of (13Z)-eicosenoic acid (cytosol to extracellular) | (13Z)-eicosenoic acid [cytosol] + ATP [cytosol] + H2O [cytosol] → (13Z)-eicosenoic acid [extracellular] + ADP [cytosol] + H+ [cytosol] + Pi [cytosol] | several | - | ABCA1 | -
transport of (13Z)-octadecenoic acid (cytosol to extracellular) | (13Z)-octadecenoic acid [extracellular] → (13Z)-octadecenoic acid [cytosol] | several | - | SLC27A6 or FABP3 or SLC27A1 or CD36 or SLC27A3 or FABP2 or FABP1 or FABP7 or FABP5 or SLC27A4 or FABP6 or FABP4 or FABP12 or FABP9 | -
transport of (13Z)-octadecenoic acid (cytosol to extracellular) | (13Z)-octadecenoic acid [cytosol] + ATP [cytosol] + H2O [cytosol] → (13Z)-octadecenoic acid [extracellular] + ADP [cytosol] + H+ [cytosol] + Pi [cytosol] | several | - | ABCA1 | -
transport of (13Z,16Z)-docosadienoic acid (cytosol to extracellular) | (13Z,16Z)-docosadienoic acid [extracellular] → (13Z,16Z)-docosadienoic acid [cytosol] | several | - | SLC27A6 or FABP3 or SLC27A1 or CD36 or SLC27A3 or FABP2 or FABP1 or FABP7 or FABP5 or SLC27A4 or FABP6 or FABP4 or FABP12 or FABP9 | -
transport of (13Z,16Z)-docosadienoic acid (cytosol to extracellular) | (13Z,16Z)-docosadienoic acid [cytosol] + ATP [cytosol] + H2O [cytosol] → (13Z,16Z)-docosadienoic acid [extracellular] + ADP [cytosol] + H+ [cytosol] + Pi [cytosol] | several | - | ABCA1 | -
transport of (4Z,7Z,10Z,13Z,16Z)-DPA (cytosol to extracellular) | (4Z,7Z,10Z,13Z,16Z)-DPA [extracellular] → (4Z,7Z,10Z,13Z,16Z)-DPA [cytosol] | several | - | SLC27A6 or FABP3 or SLC27A1 or CD36 or SLC27A3 or FABP2 or FABP1 or FABP7 or FABP5 or SLC27A4 or FABP6 or FABP4 or FABP12 or FABP9 | -
transport of (4Z,7Z,10Z,13Z,16Z)-DPA (cytosol to extracellular) | (4Z,7Z,10Z,13Z,16Z)-DPA [cytosol] + ATP [cytosol] + H2O [cytosol] → (4Z,7Z,10Z,13Z,16Z)-DPA [extracellular] + ADP [cytosol] + H+ [cytosol] + Pi [cytosol] | several | - | ABCA1 | -
transport of (6Z,9Z)-octadecadienoic acid (cytosol to extracellular) | (6Z,9Z)-octadecadienoic acid [extracellular] → (6Z,9Z)-octadecadienoic acid [cytosol] | several | - | SLC27A6 or FABP3 or SLC27A1 or CD36 or SLC27A3 or FABP2 or FABP1 or FABP7 or FABP5 or SLC27A4 or FABP6 or FABP4 or FABP12 or FABP9 | -
transport of (6Z,9Z)-octadecadienoic acid (cytosol to extracellular) | (6Z,9Z)-octadecadienoic acid [cytosol] + ATP [cytosol] + H2O [cytosol] → (6Z,9Z)-octadecadienoic acid [extracellular] + ADP [cytosol] + H+ [cytosol] + Pi [cytosol] | several | - | - | -
transport of (6Z,9Z,12Z,15Z,18Z)-TPA (cytosol to extracellular) | (6Z,9Z,12Z,15Z,18Z)-TPA [extracellular] → (6Z,9Z,12Z,15Z,18Z)-TPA [cytosol] | several | - | SLC27A6 or FABP3 or SLC27A1 or CD36 or SLC27A3 or FABP2 or FABP1 or FABP7 or FABP5 or SLC27A4 or FABP6 or FABP4 or FABP12 or FABP9 | -
transport of (6Z,9Z,12Z,15Z,18Z)-TPA (cytosol to extracellular) | (6Z,9Z,12Z,15Z,18Z)-TPA [cytosol] + ATP [cytosol] + H2O [cytosol] → (6Z,9Z,12Z,15Z,18Z)-TPA [extracellular] + ADP [cytosol] + H+ [cytosol] + Pi [cytosol] | several | - | ABCA1 | -
transport of (6Z,9Z,12Z,15Z,18Z,21Z)-THA (cytosol to extracellular) | (6Z,9Z,12Z,15Z,18Z,21Z)-THA [extracellular] → (6Z,9Z,12Z,15Z,18Z,21Z)-THA [cytosol] | several | - | SLC27A6 or FABP3 or SLC27A1 or CD36 or SLC27A3 or FABP2 or FABP1 or FABP7 or FABP5 or SLC27A4 or FABP6 or FABP4 or FABP12 or FABP9 | -
transport of (6Z,9Z,12Z,15Z,18Z,21Z)-THA (cytosol to extracellular) | (6Z,9Z,12Z,15Z,18Z,21Z)-THA [cytosol] + ATP [cytosol] + H2O [cytosol] → (6Z,9Z,12Z,15Z,18Z,21Z)-THA [extracellular] + ADP [cytosol] + H+ [cytosol] + Pi [cytosol] | several | - | - | -
transport of (7Z)-octadecenoic acid (cytosol to extracellular) | (7Z)-octadecenoic acid [extracellular] → (7Z)-octadecenoic acid [cytosol] | several | - | SLC27A6 or FABP3 or SLC27A1 or CD36 or SLC27A3 or FABP2 or FABP1 or FABP7 or FABP5 or SLC27A4 or FABP6 or FABP4 or FABP12 or FABP9 | -
transport of (7Z)-octadecenoic acid (cytosol to extracellular) | (7Z)-octadecenoic acid [cytosol] + ATP [cytosol] + H2O [cytosol] → (7Z)-octadecenoic acid [extracellular] + ADP [cytosol] + H+ [cytosol] + Pi [cytosol] | several | - | ABCA1 | -
transport of (7Z)-tetradecenoic acid (cytosol to extracellular) | (7Z)-tetradecenoic acid [extracellular] → (7Z)-tetradecenoic acid [cytosol] | several | - | SLC27A6 or FABP3 or SLC27A1 or CD36 or SLC27A3 or FABP2 or FABP1 or FABP7 or FABP5 or SLC27A4 or FABP6 or FABP4 or FABP12 or FABP9 | -
transport of (7Z)-tetradecenoic acid (cytosol to extracellular) | (7Z)-tetradecenoic acid [cytosol] + ATP [cytosol] + H2O [cytosol] → (7Z)-tetradecenoic acid [extracellular] + ADP [cytosol] + H+ [cytosol] + Pi [cytosol] | several | - | ABCA1 | -
transport of (9E)-tetradecenoic acid (cytosol to extracellular) | (9E)-tetradecenoic acid [extracellular] → (9E)-tetradecenoic acid [cytosol] | several | - | SLC27A6 or FABP3 or SLC27A1 or CD36 or SLC27A3 or FABP2 or FABP1 or FABP7 or FABP5 or SLC27A4 or FABP6 or FABP4 or FABP12 or FABP9 | -
transport of (9E)-tetradecenoic acid (cytosol to extracellular) | (9E)-tetradecenoic acid [cytosol] + ATP [cytosol] + H2O [cytosol] → (9E)-tetradecenoic acid [extracellular] + ADP [cytosol] + H+ [cytosol] + Pi [cytosol] | several | - | ABCA1 | -
transport of (9Z,12Z,15Z,18Z)-TTA (cytosol to extracellular) | (9Z,12Z,15Z,18Z)-TTA [extracellular] → (9Z,12Z,15Z,18Z)-TTA [cytosol] | several | - | SLC27A6 or FABP3 or SLC27A1 or CD36 or SLC27A3 or FABP2 or FABP1 or FABP7 or FABP5 or SLC27A4 or FABP6 or FABP4 or FABP12 or FABP9 | -
transport of (9Z,12Z,15Z,18Z)-TTA (cytosol to extracellular) | (9Z,12Z,15Z,18Z)-TTA [cytosol] + ATP [cytosol] + H2O [cytosol] → (9Z,12Z,15Z,18Z)-TTA [extracellular] + ADP [cytosol] + H+ [cytosol] + Pi [cytosol] | several | - | ABCA1 | -
transport of (9Z,12Z,15Z,18Z,21Z)-TPA (cytosol to extracellular) | (9Z,12Z,15Z,18Z,21Z)-TPA [extracellular] → (9Z,12Z,15Z,18Z,21Z)-TPA [cytosol] | several | - | SLC27A6 or FABP3 or SLC27A1 or CD36 or SLC27A3 or FABP2 or FABP1 or FABP7 or FABP5 or SLC27A4 or FABP6 or FABP4 or FABP12 or FABP9 | -
transport of (9Z,12Z,15Z,18Z,21Z)-TPA (cytosol to extracellular) | (9Z,12Z,15Z,18Z,21Z)-TPA [cytosol] + ATP [cytosol] + H2O [cytosol] → (9Z,12Z,15Z,18Z,21Z)-TPA [extracellular] + ADP [cytosol] + H+ [cytosol] + Pi [cytosol] | several | - | ABCA1 | -
transport of 10,13,16,19-docosatetraenoic acid (cytosol to extracellular) | 10,13,16,19-docosatetraenoic acid [extracellular] → 10,13,16,19-docosatetraenoic acid [cytosol] | several | - | SLC27A6 or FABP3 or SLC27A1 or CD36 or SLC27A3 or FABP2 or FABP1 or FABP7 or FABP5 or SLC27A4 or FABP6 or FABP4 or FABP12 or FABP9 | -
transport of 10,13,16,19-docosatetraenoic acid (cytosol to extracellular) | 10,13,16,19-docosatetraenoic acid [cytosol] + ATP [cytosol] + H2O [cytosol] → 10,13,16,19-docosatetraenoic acid [extracellular] + ADP [cytosol] + H+ [cytosol] + Pi [cytosol] | several | - | - | -
transport of 10,13,16-docosatriynoic acid (cytosol to extracellular) | (10Z,13Z,16Z)-docosatrienoic acid [extracellular] → (10Z,13Z,16Z)-docosatrienoic acid [cytosol] | several | - | SLC27A6 or FABP3 or SLC27A1 or CD36 or SLC27A3 or FABP2 or FABP1 or FABP7 or FABP5 or SLC27A4 or FABP6 or FABP4 or FABP12 or FABP9 | -
transport of 10,13,16-docosatriynoic acid (cytosol to extracellular) | (10Z,13Z,16Z)-docosatrienoic acid [cytosol] + ATP [cytosol] + H2O [cytosol] → (10Z,13Z,16Z)-docosatrienoic acid [extracellular] + ADP [cytosol] + H+ [cytosol] + Pi [cytosol] | several | - | ABCA1 | -
transport of 12,15,18,21-tetracosatetraenoic acid (cytosol to extracellular) | 12,15,18,21-tetracosatetraenoic acid [extracellular] → 12,15,18,21-tetracosatetraenoic acid [cytosol] | several | - | SLC27A6 or FABP3 or SLC27A1 or CD36 or SLC27A3 or FABP2 or FABP1 or FABP7 or FABP5 or SLC27A4 or FABP6 or FABP4 or FABP12 or FABP9 | -
transport of 12,15,18,21-tetracosatetraenoic acid (cytosol to extracellular) | 12,15,18,21-tetracosatetraenoic acid [cytosol] + ATP [cytosol] + H2O [cytosol] → 12,15,18,21-tetracosatetraenoic acid [extracellular] + ADP [cytosol] + H+ [cytosol] + Pi [cytosol] | several | - | ABCA1 | -
transport of 13,16,19-docosatrienoic acid (cytosol to extracellular) | 13,16,19-docosatrienoic acid [extracellular] → 13,16,19-docosatrienoic acid [cytosol] | several | - | SLC27A6 or FABP3 or SLC27A1 or CD36 or SLC27A3 or FABP2 or FABP1 or FABP7 or FABP5 or SLC27A4 or FABP6 or FABP4 or FABP12 or FABP9 | -
transport of 13,16,19-docosatrienoic acid (cytosol to extracellular) | 13,16,19-docosatrienoic acid [cytosol] + ATP [cytosol] + H2O [cytosol] → 13,16,19-docosatrienoic acid [extracellular] + ADP [cytosol] + H+ [cytosol] + Pi [cytosol] | several | - | ABCA1 | -
transport of 7-palmitoleic acid (cytosol to extracellular) | 7-palmitoleic acid [extracellular] → 7-palmitoleic acid [cytosol] | several | - | SLC27A6 or FABP3 or SLC27A1 or CD36 or SLC27A3 or FABP2 or FABP1 or FABP7 or FABP5 or SLC27A4 or FABP6 or FABP4 or FABP12 or FABP9 | -
transport of 7-palmitoleic acid (cytosol to extracellular) | 7-palmitoleic acid [cytosol] + ATP [cytosol] + H2O [cytosol] → 7-palmitoleic acid [extracellular] + ADP [cytosol] + H+ [cytosol] + Pi [cytosol] | several | - | - | -
transport of 8,11-eicosadienoic acid (cytosol to extracellular) | 8,11-eicosadienoic acid [extracellular] → 8,11-eicosadienoic acid [cytosol] | several | - | SLC27A6 or FABP3 or SLC27A1 or CD36 or SLC27A3 or FABP2 or FABP1 or FABP7 or FABP5 or SLC27A4 or FABP6 or FABP4 or FABP12 or FABP9 | -
transport of 8,11-eicosadienoic acid (cytosol to extracellular) | 8,11-eicosadienoic acid [cytosol] + ATP [cytosol] + H2O [cytosol] → 8,11-eicosadienoic acid [extracellular] + ADP [cytosol] + H+ [cytosol] + Pi [cytosol] | several | - | ABCA1 | -
transport of 9-eicosenoic acid (cytosol to extracellular) | 9-eicosenoic acid [extracellular] → 9-eicosenoic acid [cytosol] | several | - | SLC27A6 or FABP3 or SLC27A1 or CD36 or SLC27A3 or FABP2 or FABP1 or FABP7 or FABP5 or SLC27A4 or FABP6 or FABP4 or FABP12 or FABP9 | -
transport of 9-eicosenoic acid (cytosol to extracellular) | 9-eicosenoic acid [cytosol] + ATP [cytosol] + H2O [cytosol] → 9-eicosenoic acid [extracellular] + ADP [cytosol] + H+ [cytosol] + Pi [cytosol] | several | - | ABCA1 | -
transport of 9-heptadecylenic acid (cytosol to extracellular) | 9-heptadecylenic acid [extracellular] → 9-heptadecylenic acid [cytosol] | several | - | SLC27A6 or FABP3 or SLC27A1 or CD36 or SLC27A3 or FABP2 or FABP1 or FABP7 or FABP5 or SLC27A4 or FABP6 or FABP4 or FABP12 or FABP9 | -
transport of 9-heptadecylenic acid (cytosol to extracellular) | 9-heptadecylenic acid [cytosol] + ATP [cytosol] + H2O [cytosol] → 9-heptadecylenic acid [extracellular] + ADP [cytosol] + H+ [cytosol] + Pi [cytosol] | several | - | - | -
transport of adrenic acid (cytosol to extracellular) | adrenic acid [extracellular] → adrenic acid [cytosol] | several | - | SLC27A6 or FABP3 or SLC27A1 or CD36 or SLC27A3 or FABP2 or FABP1 or FABP7 or FABP5 or SLC27A4 or FABP6 or FABP4 or FABP12 or FABP9 | -
transport of adrenic acid (cytosol to extracellular) | adrenic acid [cytosol] + ATP [cytosol] + H2O [cytosol] → ADP [cytosol] + adrenic acid [extracellular] + H+ [cytosol] + Pi [cytosol] | several | - | - | -
transport of adrenic acid (cytosol to extracellular) | adrenic acid [extracellular] + Na+ [extracellular] → adrenic acid [cytosol] + Na+ [cytosol] | several | 6.2.1.- | SLC27A6 or SLC27A1 or SLC27A3 or SLC27A4 | -
SMCFA-blood-pool to butyrate conversion | SMCFA-blood-pool → 0.125 butyrate + 0.125 decanoic acid + 0.125 heptylic acid + 0.125 hexanoic acid + 0.125 nonanoic acid + 0.125 octanoic acid + 0.125 undecylic acid + 0.125 valeric acid | extracellular | - | - | -
transport of butyrate (cytosol to extracellular) | butyrate [extracellular] ⇌ butyrate [cytosol] | several | - | SLC27A6 or FABP3 or SLC27A1 or CD36 or FABP2 or FABP1 or FABP7 or FABP5 or SLC27A4 or FABP6 or FABP4 or FABP12 or FABP9 | -
Butyrate Mitochondrial Transport via Proton Symport, Reversible | butyrate [cytosol] + H+ [cytosol] ⇌ butyrate [mitochondria] + H+ [mitochondria] | several | - | SLC16A1 | -
transport of 2-hydroxybutyrate and butyrate (cytosol to extracellular) | 2-hydroxybutyrate [cytosol] + butyrate [extracellular] ⇌ 2-hydroxybutyrate [extracellular] + butyrate [cytosol] | several | - | SLC16A8 or SLC16A7 or SLC16A4 or SLC16A5 | 12739169
transport of 2-hydroxybutyrate and acetoacetate (cytosol to extracellular) | 2-hydroxybutyrate [cytosol] + acetoacetate [extracellular] ⇌ 2-hydroxybutyrate [extracellular] + acetoacetate [cytosol] | several | - | SLC16A7 or SLC16A1 or SLC16A4 or SLC16A5 | 12739169
transport of 2-hydroxybutyrate and pyruvate (cytosol to extracellular) | 2-hydroxybutyrate [cytosol] + pyruvate [extracellular] ⇌ 2-hydroxybutyrate [extracellular] + pyruvate [cytosol] | several | - | SLC16A8 or SLC16A7 or SLC16A3 or SLC16A1 or SLC16A4 or SLC16A5 | 12739169
transport of 2-hydroxybutyrate and acetate (cytosol to extracellular) | 2-hydroxybutyrate [cytosol] + acetate [extracellular] ⇌ 2-hydroxybutyrate [extracellular] + acetate [cytosol] | several | - | SLC16A7 or SLC16A1 or SLC16A4 or SLC16A5 | 12739169
transport of 2-hydroxybutyrate and formate (cytosol to extracellular) | 2-hydroxybutyrate [cytosol] + formate [extracellular] ⇌ 2-hydroxybutyrate [extracellular] + formate [cytosol] | several | - | SLC16A7 or SLC16A1 or SLC16A4 or SLC16A5 | 12739169
transport of 2-hydroxybutyrate and propanoate (cytosol to extracellular) | 2-hydroxybutyrate [cytosol] + propanoate [extracellular] ⇌ 2-hydroxybutyrate [extracellular] + propanoate [cytosol] | several | - | SLC16A7 or SLC16A1 or SLC16A4 or SLC16A5 | 12739169
transport of 2-hydroxybutyrate and L-lactate (cytosol to extracellular) | 2-hydroxybutyrate [cytosol] + L-lactate [extracellular] ⇌ 2-hydroxybutyrate [extracellular] + L-lactate [cytosol] | several | - | SLC16A8 or SLC16A6 or SLC16A7 or SLC16A3 or SLC16A1 or SLC16A4 or SLC16A5 | 12739169
transport of 2-hydroxybutyrate and retinoate (cytosol to extracellular) | 2-hydroxybutyrate [cytosol] + retinoate [extracellular] ⇌ 2-hydroxybutyrate [extracellular] + retinoate [cytosol] | several | - | SLC16A8 or SLC16A1 or SLC16A4 or SLC16A5 | 12739169
transport of 2-hydroxybutyrate and AKG (cytosol to extracellular) | 2-hydroxybutyrate [cytosol] + AKG [extracellular] ⇌ 2-hydroxybutyrate [extracellular] + AKG [cytosol] | several | - | SLC16A7 or SLC16A3 or SLC16A1 or SLC16A4 or SLC16A5 | 12739169
transport of (R)-3-hydroxybutanoate (cytosol to extracellular) | (R)-3-hydroxybutanoate [cytosol] + 2-hydroxybutyrate [extracellular] ⇌ (R)-3-hydroxybutanoate [extracellular] + 2-hydroxybutyrate [cytosol] | several | - | SLC16A6 or SLC16A7 or SLC16A3 or SLC16A1 or SLC16A4 or SLC16A5 | 12739169
transport of (R)-3-hydroxybutanoate (cytosol to extracellular) | (R)-3-hydroxybutanoate [extracellular] + H+ [extracellular] → (R)-3-hydroxybutanoate [cytosol] + H+ [cytosol] | several | - | SLC16A7 or SLC16A3 or SLC16A1 or SLC16A4 or SLC16A5 | 12739169, 18305372
transport of (R)-3-hydroxybutanoate (cytosol to mitochondria) | (R)-3-hydroxybutanoate [cytosol] + H+ [cytosol] → (R)-3-hydroxybutanoate [mitochondria] + H+ [mitochondria] | several | - | SLC16A1 | 12739169, 18305372
transport of (R)-3-hydroxybutanoate (cytosol to mitochondria) | (R)-3-hydroxybutanoate [mitochondria] + H+ [inner mitochondria] → (R)-3-hydroxybutanoate [cytosol] + H+ [mitochondria] | several | - | - | -
transport of (R)-3-hydroxybutanoate and pyruvate (cytosol to extracellular) | (R)-3-hydroxybutanoate [cytosol] + pyruvate [extracellular] ⇌ (R)-3-hydroxybutanoate [extracellular] + pyruvate [cytosol] | several | - | SLC16A8 or SLC16A7 or SLC16A3 or SLC16A1 or SLC16A4 or SLC16A5 | 12739169
transport of (R)-3-hydroxybutanoate and AKG (cytosol to extracellular) | (R)-3-hydroxybutanoate [cytosol] + AKG [extracellular] ⇌ (R)-3-hydroxybutanoate [extracellular] + AKG [cytosol] | several | - | SLC16A6 or SLC16A7 or SLC16A1 or SLC16A4 or SLC16A5 | 12739169
transport of (R)-3-hydroxybutanoate and acetate (cytosol to extracellular) | (R)-3-hydroxybutanoate [cytosol] + acetate [extracellular] ⇌ (R)-3-hydroxybutanoate [extracellular] + acetate [cytosol] | several | - | SLC16A7 or SLC16A1 or SLC16A4 or SLC16A5 | 12739169
transport of (R)-3-hydroxybutanoate and formate (cytosol to extracellular) | (R)-3-hydroxybutanoate [cytosol] + formate [extracellular] ⇌ (R)-3-hydroxybutanoate [extracellular] + formate [cytosol] | several | - | SLC16A7 or SLC16A1 or SLC16A4 or SLC16A5 | 12739169
transport of (R)-3-hydroxybutanoate and propanoate (cytosol to extracellular) | (R)-3-hydroxybutanoate [cytosol] + propanoate [extracellular] ⇌ (R)-3-hydroxybutanoate [extracellular] + propanoate [cytosol] | several | - | SLC16A7 or SLC16A1 or SLC16A4 or SLC16A5 | 12739169
transport of (R)-3-hydroxybutanoate and acetoacetate (cytosol to extracellular) | (R)-3-hydroxybutanoate [cytosol] + acetoacetate [extracellular] ⇌ (R)-3-hydroxybutanoate [extracellular] + acetoacetate [cytosol] | several | - | SLC16A8 or SLC16A7 or SLC16A1 or SLC16A4 or SLC16A5 | 12739169
transport of (R)-3-hydroxybutanoate and L-lactate (cytosol to extracellular) | (R)-3-hydroxybutanoate [cytosol] + L-lactate [extracellular] ⇌ (R)-3-hydroxybutanoate [extracellular] + L-lactate [cytosol] | several | - | SLC16A8 or SLC16A7 or SLC16A1 or SLC16A4 or SLC16A5 | 12739169
transport of (R)-3-hydroxybutanoate and butyrate (cytosol to extracellular) | (R)-3-hydroxybutanoate [cytosol] + butyrate [extracellular] ⇌ (R)-3-hydroxybutanoate [extracellular] + butyrate [cytosol] | several | - | SLC16A7 or SLC16A3 or SLC16A4 or SLC16A5 | 12739169
transport of (R)-3-hydroxybutanoate and retinoate (cytosol to extracellular) | (R)-3-hydroxybutanoate [cytosol] + retinoate [extracellular] ⇌ (R)-3-hydroxybutanoate [extracellular] + retinoate [cytosol] | several | - | SLC16A8 or SLC16A1 or SLC16A4 or SLC16A5 | 12739169
Retinoate Transport, Nuclear | retinoate [cytosol] ⇌ retinoate [nucleus] | several | 1.2.1.88 | - | 1503811
transport of acetoacetate and retinoate (cytosol to extracellular) | acetoacetate [cytosol] + retinoate [extracellular] ⇌ acetoacetate [extracellular] + retinoate [cytosol] | several | - | SLC16A4 or SLC16A5 | 12739169
transport of acetoacetate (cytosol to extracellular) | acetoacetate [extracellular] + H+ [extracellular] → acetoacetate [cytosol] + H+ [cytosol] | several | - | SLC16A8 or SLC16A6 or SLC16A7 or SLC16A1 or SLC16A4 or SLC16A5 | 12107270, 12739169, 12829793, 17173541, 17245649, 18305372, 18375207, 8476015, 8557697, 9786900
Acetoacetate Intracellular Transport Unknown Mechanism | acetoacetate [cytosol] ⇌ acetoacetate [peroxisome] | several | 2.3.1.16 | PXMP2 | 19352492
transport of acetoacetate (cytosol to mitochondria) | acetoacetate [cytosol] + H+ [cytosol] → acetoacetate [mitochondria] + H+ [mitochondria] | several | - | SLC16A1 | 12739169, 18305372
transport of acetoacetate and pyruvate (cytosol to mitochondria) | acetoacetate [cytosol] + pyruvate [mitochondria] ⇌ acetoacetate [mitochondria] + pyruvate [cytosol] | several | - | - | -
transport of pyruvate (cytosol to mitochondria) | H+ [cytosol] + pyruvate [cytosol] → H+ [mitochondria] + pyruvate [mitochondria] | several | - | (MPC1 and MPC2) or (MPC1L and MPC2) | 22628558, 27317664
transport of pyruvate (cytosol to peroxisome) | H+ [cytosol] + pyruvate [cytosol] ⇌ H+ [peroxisome] + pyruvate [peroxisome] | several | - | SLC16A8 or SLC16A7 or SLC16A3 or SLC16A1 or SLC16A4 or SLC16A5 | 12739169, 18305372
transport of acetoacetate and pyruvate (cytosol to extracellular) | acetoacetate [cytosol] + pyruvate [extracellular] ⇌ acetoacetate [extracellular] + pyruvate [cytosol] | several | - | SLC16A7 or SLC16A3 or SLC16A1 or SLC16A4 or SLC16A5 | 12739169
transport of acetate and acetoacetate (cytosol to extracellular) | acetate [cytosol] + acetoacetate [extracellular] ⇌ acetate [extracellular] + acetoacetate [cytosol] | several | - | SLC16A6 or SLC16A7 or SLC16A1 or SLC16A4 or SLC16A5 | 12739169
transport of acetate (cytosol to extracellular) | acetate [extracellular] + Na+ [extracellular] → acetate [cytosol] + Na+ [cytosol] | several | - | - | 12107270, 12739169, 12829793, 17245649, 18375207, 8476015, 8557697, 9786900
Acetate Mitochondrial Transport via Proton Symport | acetate [cytosol] + H+ [cytosol] ⇌ acetate [mitochondria] + H+ [mitochondria] | several | 2.1.1.4 | - | 10198029, 15755952
transport of acetate (cytosol to mitochondria) | acetate [cytosol] ⇌ acetate [mitochondria] | several | - | SLC16A12 or SLC16A13 | 11004451, 911815
transport of acetate and pyruvate (cytosol to extracellular) | acetate [cytosol] + pyruvate [extracellular] ⇌ acetate [extracellular] + pyruvate [cytosol] | several | - | SLC16A7 or SLC16A3 or SLC16A1 or SLC16A4 or SLC16A5 | 12739169
transport of acetate (cytosol to extracellular) | acetate [extracellular] + H+ [extracellular] → acetate [cytosol] + H+ [cytosol] | several | - | SLC16A8 or SLC16A7 or SLC16A3 or SLC16A1 or SLC16A4 or SLC16A5 | 12107270, 12739169, 12829793, 17173541, 17245649, 18305372, 18375207, 8476015, 8557697, 9651205, 9786900
transport of acetate and AKG (cytosol to extracellular) | acetate [extracellular] + AKG [cytosol] ⇌ acetate [cytosol] + AKG [extracellular] | several | - | SLC16A7 or SLC16A1 or SLC16A4 or SLC16A5 | 12739169
transport of acetate and formate (cytosol to extracellular) | acetate [cytosol] + formate [extracellular] ⇌ acetate [extracellular] + formate [cytosol] | several | - | SLC16A1 or SLC16A4 or SLC16A5 | 12739169
transport of acetate and propanoate (cytosol to extracellular) | acetate [cytosol] + propanoate [extracellular] ⇌ acetate [extracellular] + propanoate [cytosol] | several | - | SLC16A7 or SLC16A1 or SLC16A4 or SLC16A5 | 12739169
transport of acetate and L-lactate (cytosol to extracellular) | acetate [extracellular] + L-lactate [cytosol] ⇌ acetate [cytosol] + L-lactate [extracellular] | several | - | SLC16A8 or SLC16A7 or SLC16A3 or SLC16A1 or SLC16A4 or SLC16A5 | 12739169
transport of acetate and butyrate (cytosol to extracellular) | acetate [cytosol] + butyrate [extracellular] ⇌ acetate [extracellular] + butyrate [cytosol] | several | - | SLC16A7 or SLC16A1 or SLC16A4 or SLC16A5 | 12739169
transport of acetate and retinoate (cytosol to extracellular) | acetate [cytosol] + retinoate [extracellular] ⇌ acetate [extracellular] + retinoate [cytosol] | several | - | SLC16A7 or SLC16A4 or SLC16A5 | 12739169
transport of pyruvate and retinoate (cytosol to extracellular) | pyruvate [cytosol] + retinoate [extracellular] ⇌ pyruvate [extracellular] + retinoate [cytosol] | several | - | SLC16A8 or SLC16A7 or SLC16A3 or SLC16A1 or SLC16A4 or SLC16A5 | 12739169
transport of pyruvate (cytosol to extracellular) | H+ [extracellular] + pyruvate [extracellular] → H+ [cytosol] + pyruvate [cytosol] | several | - | SLC16A8 or SLC16A6 or SLC16A7 or SLC16A3 or SLC16A1 or SLC16A4 or SLC16A5 | 12739169, 18305372
transport of AKG and pyruvate (cytosol to extracellular) | AKG [cytosol] + pyruvate [extracellular] ⇌ AKG [extracellular] + pyruvate [cytosol] | several | - | SLC16A8 or SLC16A7 or SLC16A3 or SLC16A1 or SLC16A4 or SLC16A5 | 12739169
transport of AKG (cytosol to extracellular) | AKG [extracellular] + 3 Na+ [extracellular] → AKG [cytosol] + 3 Na+ [cytosol] | several | - | SLC13A3 | 12739168, 12915942
transport of AKG and isocitrate (cytosol to peroxisome) | AKG [cytosol] + isocitrate [peroxisome] → AKG [peroxisome] + isocitrate [cytosol] | several | - | HIF1A | 16919238, 14598172, 18406340, 8132483, 16919238, 17173541
transport of AKG (cytosol to peroxisome) | AKG [cytosol] ⇌ AKG [peroxisome] | several | - | PXMP2 | 19352492
Mitochondrial Carrier (Mc) Tcdb:2.A.29.7.2 | isocitrate [mitochondria] + malate [cytosol] ⇌ isocitrate [cytosol] + malate [mitochondria] | several | - | SLC25A1 | 14598172, 16919238, 17173541, 18406340, 8132483
Mitochondrial Carrier (Mc) Tcdb:2.A.29.7.2 | AKG [cytosol] + isocitrate [mitochondria] ⇌ AKG [mitochondria] + isocitrate [cytosol] | several | - | SLC25A1 | 14598172, 16919238, 17173541, 18406340, 8132483
Mitochondrial Carrier (Mc) Tcdb:2.A.29.7.2 | AKG [cytosol] + citrate [mitochondria] ⇌ AKG [mitochondria] + citrate [cytosol] | several | - | SLC25A1 | 14598172, 16919238, 17173541, 18406340, 8132483
Mitochondrial Carrier (Mc) Tcdb:2.A.29.7.2 | AKG [cytosol] + cis-aconitate [mitochondria] ⇌ AKG [mitochondria] + cis-aconitate [cytosol] | several | - | SLC25A1 | 14598172, 16919238, 17173541, 18406340, 8132483
transport of 2-oxoadipate and AKG (cytosol to mitochondria) | 2-oxoadipate [cytosol] + AKG [mitochondria] ⇌ 2-oxoadipate [mitochondria] + AKG [cytosol] | several | - | SLC25A21 | 14598172
transport of AKG and succinate (cytosol to mitochondria) | AKG [cytosol] + succinate [mitochondria] ⇌ AKG [mitochondria] + succinate [cytosol] | several | - | SLC25A10 | 14598172, 17173541, 18406340, 10585886, 4424886, 4441366, 5099217, 8329439
transport of AKG and malate (cytosol to mitochondria) | AKG [cytosol] + malate [mitochondria] ⇌ AKG [mitochondria] + malate [cytosol] | several | - | SLC25A11 | 14598172, 17173541, 18406340, 10585886, 4424886, 4441366, 5099217, 8329439
transport of AKG and citrate (cytosol to mitochondria) | AKG [mitochondria] + citrate [cytosol] + H+ [cytosol] → AKG [cytosol] + citrate [mitochondria] + H+ [mitochondria] | several | - | SLC25A1 | 14598172
transport of AKG and formate (cytosol to extracellular) | AKG [cytosol] + formate [extracellular] ⇌ AKG [extracellular] + formate [cytosol] | several | - | SLC16A8 or SLC16A7 or SLC16A1 or SLC16A4 or SLC16A5 | 12739169
transport of AKG and propanoate (cytosol to extracellular) | AKG [cytosol] + propanoate [extracellular] ⇌ AKG [extracellular] + propanoate [cytosol] | several | - | SLC16A7 or SLC16A1 or SLC16A4 or SLC16A5 | 12739169
transport of acetoacetate and AKG (cytosol to extracellular) | acetoacetate [extracellular] + AKG [cytosol] ⇌ acetoacetate [cytosol] + AKG [extracellular] | several | - | SLC16A8 or SLC16A7 or SLC16A1 or SLC16A4 or SLC16A5 | 12739169
transport of acetoacetate and formate (cytosol to extracellular) | acetoacetate [cytosol] + formate [extracellular] ⇌ acetoacetate [extracellular] + formate [cytosol] | several | - | SLC16A4 or SLC16A5 | 12739169
transport of acetoacetate and propanoate (cytosol to extracellular) | acetoacetate [cytosol] + propanoate [extracellular] ⇌ acetoacetate [extracellular] + propanoate [cytosol] | several | - | SLC16A8 or SLC16A7 or SLC16A1 or SLC16A4 or SLC16A5 | 12739169
transport of acetoacetate and L-lactate (cytosol to extracellular) | acetoacetate [extracellular] + L-lactate [cytosol] ⇌ acetoacetate [cytosol] + L-lactate [extracellular] | several | - | SLC16A8 or SLC16A7 or SLC16A1 or SLC16A4 or SLC16A5 | 12739169
transport of acetoacetate and butyrate (cytosol to extracellular) | acetoacetate [cytosol] + butyrate [extracellular] ⇌ acetoacetate [extracellular] + butyrate [cytosol] | several | - | SLC16A8 or SLC16A7 or SLC16A1 or SLC16A4 or SLC16A5 | 12739169
transport of butyrate and pyruvate (cytosol to extracellular) | butyrate [cytosol] + pyruvate [extracellular] ⇌ butyrate [extracellular] + pyruvate [cytosol] | several | - | SLC16A8 or SLC16A7 or SLC16A3 or SLC16A1 or SLC16A4 or SLC16A5 | 12739169
transport of AKG and butyrate (cytosol to extracellular) | AKG [cytosol] + butyrate [extracellular] ⇌ AKG [extracellular] + butyrate [cytosol] | several | - | SLC16A1 or SLC16A4 or SLC16A5 | 12739169
transport of AKG and L-lactate (cytosol to extracellular) | AKG [cytosol] + L-lactate [extracellular] ⇌ AKG [extracellular] + L-lactate [cytosol] | several | - | SLC16A8 or SLC16A7 or SLC16A3 or SLC16A1 or SLC16A4 or SLC16A5 | 12739169
transport of AKG and retinoate (cytosol to extracellular) | AKG [cytosol] + retinoate [extracellular] ⇌ AKG [extracellular] + retinoate [cytosol] | several | - | SLC16A4 or SLC16A5 | 12739169
Transport of Kynurenic Acid | 4-hydroxy-2-quinolinecarboxylic acid [extracellular] + AKG [cytosol] ⇌ 4-hydroxy-2-quinolinecarboxylic acid [cytosol] + AKG [extracellular] | several | - | SLC22A8 or SLC22A6 | -
Transport of Kynurenic Acid | 4-hydroxy-2-quinolinecarboxylic acid [extracellular] ⇌ 4-hydroxy-2-quinolinecarboxylic acid [cytosol] | several | - | - | -
Folate Transport by Oat1 | AKG [cytosol] + folate [extracellular] + Na+ [extracellular] ⇌ AKG [extracellular] + folate [cytosol] + Na+ [cytosol] | several | - | SLC22A6 | -
Transport of 2-Oxoadipate by Alpha-Ketoglutarate Antiport | 2-oxoadipate [cytosol] + AKG [extracellular] ⇌ 2-oxoadipate [extracellular] + AKG [cytosol] | several | 3.1.1.4 | - | -
transport of AKG (cytosol to mitochondria) | AKG [cytosol] + Pi [mitochondria] → AKG [mitochondria] + Pi [cytosol] | several | - | SLC25A10 | 14598172, 10585886, 4424886, 4441366, 5099217, 8329439
transport of AKG and isocitrate (cytosol to mitochondria) | AKG [mitochondria] + H+ [cytosol] + isocitrate [cytosol] → AKG [cytosol] + H+ [mitochondria] + isocitrate [mitochondria] | several | - | - | 14598172
transport of AKG and L-2-aminoadipate (cytosol to mitochondria) | AKG [cytosol] + L-2-aminoadipate [mitochondria] ⇌ AKG [mitochondria] + L-2-aminoadipate [cytosol] | several | - | SLC25A21 | -
transport of AKG and cis-aconitate (cytosol to mitochondria) | AKG [mitochondria] + cis-aconitate [cytosol] + H+ [cytosol] → AKG [cytosol] + cis-aconitate [mitochondria] + H+ [mitochondria] | several | - | SLC25A1 | 14598172
transport of AKG and cimetidine (cytosol to extracellular) | AKG [cytosol] + cimetidine [extracellular] → AKG [extracellular] + cimetidine [cytosol] | several | - | SLC22A7 or SLC22A8 or SLC22A6 | -
Transport of Homovanillate by Oat3 | AKG [extracellular] + homovanillate [cytosol] ⇌ AKG [cytosol] + homovanillate [extracellular] | several | - | SLC22A8 | 11967025, 12679720, 21865262
transport of AKG and dehydroepiandrosterone sulfate (cytosol to extracellular) | AKG [cytosol] + dehydroepiandrosterone sulfate [extracellular] → AKG [extracellular] + dehydroepiandrosterone sulfate [cytosol] | several | - | SLC22A7 or SLC22A11 | -
Transport of 3-Hydroxy-Glutarate, Extracellular, Antiport | AKG [extracellular] + 3-Hydroxy-Glutarate [cytosol] ⇌ AKG [cytosol] + 3-Hydroxy-Glutarate [extracellular] | several | - | SLC22A8 | -
transport of AKG and estrone 3-sulfate (cytosol to extracellular) | AKG [cytosol] + estrone 3-sulfate [extracellular] → AKG [extracellular] + estrone 3-sulfate [cytosol] | several | - | SLC22A7 or SLC22A11 | -
Transport of (S)-2-hydroxyglutarate, extracellular, antiport (2-oxoglutarate) | AKG [extracellular] + (S)-2-hydroxyglutarate [cytosol] ⇌ AKG [cytosol] + (S)-2-hydroxyglutarate [extracellular] | several | - | SLC22A6 | 18365245
Indoxyl Sulfate Transport into the Kidney via Oat1 (Slc22A6) | AKG [cytosol] + Indoxyl Sulfate [extracellular] → AKG [extracellular] + Indoxyl Sulfate [cytosol] | several | - | SLC22A6 | 21476605, 21343587, 21303967
Transport of Glutarate, Extracellular, Antiport | AKG [extracellular] + Glutarate [cytosol] ⇌ AKG [cytosol] + Glutarate [extracellular] | several | - | SLC22A8 | -
Transport by Oat1/Oat3 into Extracellular Space | 5-hydroxytryptophol [extracellular] + AKG [cytosol] ⇌ 5-hydroxytryptophol [cytosol] + AKG [extracellular] | several | - | SLC22A8 or SLC22A6 | 14737013
Transport of (R)-2-hydroxyglutarate, extracellular, antiport (2-oxoglutarate) | AKG [extracellular] + (R)-2-hydroxyglutarate [cytosol] ⇌ AKG [cytosol] + (R)-2-hydroxyglutarate [extracellular] | several | - | SLC22A6 | 18365245
Transport of (R)-2-hydroxyglutarate, sodium symport (NaDC3) | 3 Na+ [extracellular] + (R)-2-hydroxyglutarate [extracellular] → 3 Na+ [cytosol] + (R)-2-hydroxyglutarate [cytosol] | several | - | SLC13A3 | 18365245, 21264516
transport of (R)-2-hydroxyglutarate and estrone 3-sulfate (cytosol to extracellular) | estrone 3-sulfate [extracellular] + (R)-2-hydroxyglutarate [cytosol] → estrone 3-sulfate [cytosol] + (R)-2-hydroxyglutarate [extracellular] | several | - | SLC22A11 | 18365245
transport of estrone 3-sulfate (cytosol to extracellular) | estrone 3-sulfate [extracellular] + glutathionyl-leukotriene C4 [cytosol] + HCO3- [cytosol] ⇌ estrone 3-sulfate [cytosol] + glutathionyl-leukotriene C4 [extracellular] + HCO3- [extracellular] | several | - | SLCO1B1 | 14579113, 11076396